Alanine, aspartate and glutamate metabolism in Thermotoga maritima MSB8
Subsystem of KBase model GCF_000008545.1, a genome-scale metabolic model of Thermotoga maritima MSB8. It holds 11 reactions and 13 genes.
The model file names no subsystems; reactions are grouped by the subsystem or pathway that their identifiers have in BiGG, VMH, KEGG or MetaCyc, so a group may be only a fragment of its pathway.

reaction | equation | compartment | EC | gene rule | PMID
rxn01434_c0: L-Citrulline:L-aspartate ligase (AMP-forming) | ATP + L-Aspartate + Citrulline <=> PPi + AMP + 2 H+ + L-Argininosuccinate | cytosol | 6.3.4.5 | TM1780 | -
rxn00802_c0: 2-(Nomega-L-arginino)succinate arginine-lyase (fumarate-forming) | L-Argininosuccinate <=> L-Arginine + Fumarate | cytosol | 4.3.2.1 | TM1781 | -
rxn00347_c0: L-Aspartate ammonia-lyase | L-Aspartate <=> NH3 + Fumarate | cytosol | 3.5.1.38, 4.3.1.1 | TM0444 | -
rxn00340_c0: L-Aspartate:ammonia ligase (AMP-forming) | ATP + NH3 + L-Aspartate => PPi + AMP + 2 H+ + L-Asparagine | cytosol | 6.3.1.1, 6.3.5.4 | - | -
rxn00555_c0: L-glutamine:D-fructose-6-phosphate isomerase (deaminating) | L-Glutamine + D-fructose-6-phosphate <=> L-Glutamate + D-Glucosamine phosphate | cytosol | 2.6.1.16 | TM0148 | -
rxn00182_c0: L-Glutamate:NAD+ oxidoreductase (deaminating) | H2O + NAD + L-Glutamate <=> NADH + NH3 + 2-Oxoglutarate + H+ | cytosol | 1.4.1.2, 1.4.1.3, 1.4.1.4 | TM1015 | -
rxn00184_c0: L-Glutamate:NADP+ oxidoreductase (deaminating) | H2O + NADP + L-Glutamate <=> NADPH + NH3 + 2-Oxoglutarate + H+ | cytosol | 1.4.1.3, 1.4.1.4 | TM1015 | -
rxn00260_c0: L-Aspartate:2-oxoglutarate aminotransferase | 2-Oxoglutarate + L-Aspartate <=> L-Glutamate + Oxaloacetate | cytosol | 2.6.1.1 | TM1255 and TM1698 | -
rxn00187_c0: L-Glutamate:ammonia ligase (ADP-forming) | ATP + NH3 + L-Glutamate => ADP + Phosphate + L-Glutamine + H+ | cytosol | 6.3.1.2 | TM0943 | -
rxn00189_c0: L-Glutamine amidohydrolase | H2O + L-Glutamine => NH3 + L-Glutamate | cytosol | 3.5.1.2, 3.5.1.38, 6.3.5.4 | TM1253 | -
rxn00085_c0: L-Glutamate:NADP+ oxidoreductase (transaminating) | NADP + 2 L-Glutamate <=> NADPH + 2-Oxoglutarate + L-Glutamine + H+ | cytosol | 1.4.1.13 | TM1640 and TM1058 and TM0397 and TM1217 | -

Genes: TM1781, TM0148, TM1015, TM0943, TM1253, TM1255, TM1698, TM1780, TM1640, TM1058, TM0397, TM1217, TM0444